A KEGG organism pathway
Organism: Fannyhessea vaginae (Prokaryotes > Bacteria > Actinomycetota > Fannyhessea)
Derived from the reference map by orthology, which does not show that the pathway is active here.

Reaction sequence 1:
1) Glycerone phosphate <=> D-Glyceraldehyde 3-phosphate. D-Glyceraldehyde 3-phosphate <=> Glycerone phosphate (R01015, EC 5.3.1.1). Catalysed by triosephosphate isomerase (TIM): I6G91_02915, I6G91_03360.
2) D-Glyceraldehyde 3-phosphate <=> 3-Phospho-D-glyceroyl phosphate. D-Glyceraldehyde 3-phosphate + Orthophosphate + NAD+ <=> 3-Phospho-D-glyceroyl phosphate + NADH + H+ (R01061, EC 1.2.1.12). Catalysed by glyceraldehyde 3-phosphate dehydrogenase (phosphorylating): gap (I6G91_02925).
3) 3-Phospho-D-glyceroyl phosphate <=> 3-Phospho-D-glycerate. ATP + 3-Phospho-D-glycerate <=> ADP + 3-Phospho-D-glyceroyl phosphate (R01512, EC 2.7.2.3). Catalysed by phosphoglycerate kinase: I6G91_02920.
4) 3-Phospho-D-glycerate <=> 2-Phospho-D-glycerate. 2-Phospho-D-glycerate <=> 3-Phospho-D-glycerate (R01518, EC 5.4.2.11). Catalysed by 2,3-bisphosphoglycerate-dependent phosphoglycerate mutase: gpmA (I6G91_00045).
5) 2-Phospho-D-glycerate <=> Phosphoenolpyruvate. 2-Phospho-D-glycerate <=> Phosphoenolpyruvate + H2O (R00658, EC 4.2.1.11). Catalysed by enolase 1/2/3: eno (I6G91_03065).
6) Phosphoenolpyruvate => Pyruvate. ATP + Pyruvate <=> ADP + Phosphoenolpyruvate (R00200, EC 2.7.1.40). Catalysed by pyruvate kinase: pyk (I6G91_03260).

Reaction sequence 2:
1) D-Fructose 6-phosphate + D-Glyceraldehyde 3-phosphate <=> D-Erythrose 4-phosphate + D-Xylulose 5-phosphate (R01067, EC 2.2.1.1). Catalysed by transketolase: I6G91_05205, I6G91_05210.
2) D-Erythrose 4-phosphate + D-Fructose 6-phosphate <=> Sedoheptulose 7-phosphate + D-Glyceraldehyde 3-phosphate. Sedoheptulose 7-phosphate + D-Glyceraldehyde 3-phosphate <=> D-Erythrose 4-phosphate + D-Fructose 6-phosphate (R08575, EC 2.2.1.2). Catalysed by transaldolase: I6G91_03860.
3) Sedoheptulose 7-phosphate + D-Glyceraldehyde 3-phosphate <=> D-Ribose 5-phosphate + D-Xylulose 5-phosphate (R01641, EC 2.2.1.1). Catalysed by transketolase: I6G91_05205, I6G91_05210.
4) D-Xylulose 5-phosphate <=> D-Ribulose 5-phosphate. D-Ribulose 5-phosphate <=> D-Xylulose 5-phosphate (R01529, EC 5.1.3.1). Catalysed by ribulose-phosphate 3-epimerase: rpe (I6G91_02990).
5) D-Ribulose 5-phosphate <=> D-Ribose 5-phosphate. D-Ribose 5-phosphate <=> D-Ribulose 5-phosphate (R01056, EC 5.3.1.6). Catalysed by ribose 5-phosphate isomerase B: rpiB (I6G91_03965).

Reaction sequence 3:
1) L-Serine => O-Acetyl-L-serine. L-Serine + Acetyl-CoA <=> O-Acetyl-L-serine + CoA (R00586, EC 2.3.1.30). Catalysed by serine O-acetyltransferase: I6G91_02870.
2) O-Acetyl-L-serine + Hydrogen sulfide => L-Cysteine. O-Acetyl-L-serine + Hydrogen sulfide <=> L-Cysteine + Acetate (R00897, EC 2.5.1.47). Catalysed by cysteine synthase: cysK (I6G91_02875).

Reaction sequence 4:
1) Acetyl-CoA <=> Acetyl phosphate. Acetyl-CoA + Orthophosphate <=> CoA + Acetyl phosphate (R00230, EC 2.3.1.8). Catalysed by phosphate acetyltransferase: pta (I6G91_01335).
2) Acetyl phosphate <=> Acetate. ATP + Acetate <=> ADP + Acetyl phosphate (R00315, EC 2.7.2.1). Catalysed by acetate kinase: I6G91_02330.

Reaction sequence 5 (genes listed for only part of it):
1) CO2 + D-Ribulose 1,5-bisphosphate => 3-Phospho-D-glycerate. Reaction R00024. No gene is listed for this step.
2) 3-Phospho-D-glycerate <=> 3-Phospho-D-glyceroyl phosphate. Reaction R01512 (I6G91_02920), as in step 3 of reaction sequence 1.
3) 3-Phospho-D-glyceroyl phosphate <=> D-Glyceraldehyde 3-phosphate. Reaction R01061 (gap), as in step 2 of reaction sequence 1.
4) D-Glyceraldehyde 3-phosphate <=> Glycerone phosphate. Reaction R01015 (I6G91_02915, I6G91_03360), as in step 1 of reaction sequence 1.
5) D-Glyceraldehyde 3-phosphate + Glycerone phosphate <=> D-Fructose 1,6-bisphosphate. D-Fructose 1,6-bisphosphate <=> Glycerone phosphate + D-Glyceraldehyde 3-phosphate (R01068, EC 4.1.2.13). Catalysed by fructose-bisphosphate aldolase, class II: I6G91_00980, I6G91_03335, I6G91_03595.
6) D-Fructose 1,6-bisphosphate => D-Fructose 6-phosphate. Reaction R00762. No gene is listed for this step.
7) D-Fructose 6-phosphate + D-Glyceraldehyde 3-phosphate <=> D-Erythrose 4-phosphate + D-Xylulose 5-phosphate. Reaction R01067 (I6G91_05205, I6G91_05210), as in step 1 of reaction sequence 2.
8) D-Erythrose 4-phosphate + Glycerone phosphate => Sedoheptulose 1,7-bisphosphate. Sedoheptulose 1,7-bisphosphate <=> Glycerone phosphate + D-Erythrose 4-phosphate (R01829, EC 4.1.2.13). Catalysed by fructose-bisphosphate aldolase, class II: I6G91_00980, I6G91_03335, I6G91_03595.
9) From the product of step 7: D-Erythrose 4-phosphate + D-Fructose 6-phosphate <=> Sedoheptulose 7-phosphate + D-Glyceraldehyde 3-phosphate. Reaction R08575 (I6G91_03860), as in step 2 of reaction sequence 2.
10) From the product of step 8: Sedoheptulose 1,7-bisphosphate => Sedoheptulose 7-phosphate. Reaction R01845. No gene is listed for this step.
11) Sedoheptulose 7-phosphate + D-Glyceraldehyde 3-phosphate <=> D-Ribose 5-phosphate + D-Xylulose 5-phosphate. Reaction R01641 (I6G91_05205, I6G91_05210), as in step 3 of reaction sequence 2.
12) D-Ribose 5-phosphate <=> D-Ribulose 5-phosphate. Reaction R01056 (rpiB), as in step 5 of reaction sequence 2.
13) From the product of step 11: D-Xylulose 5-phosphate <=> D-Ribulose 5-phosphate. Reaction R01529 (rpe), as in step 4 of reaction sequence 2.
14) D-Ribulose 5-phosphate => D-Ribulose 1,5-bisphosphate. Reaction R01523. No gene is listed for this step.

Reaction sequence 6 (genes listed for only part of it):
1) beta-D-Glucose 6-phosphate => D-Glucono-1,5-lactone 6-phosphate. Reaction R02736 or R10907. No gene is listed for this step.
2) D-Glucono-1,5-lactone 6-phosphate => 6-Phospho-D-gluconate. Reaction R02035. No gene is listed for this step.
3) 6-Phospho-D-gluconate => D-Ribulose 5-phosphate. 6-Phospho-D-gluconate + NADP+ <=> D-Ribulose 5-phosphate + CO2 + NADPH + H+ (R01528, EC 1.1.1.44). Catalysed by 6-phosphogluconate dehydrogenase: gnd (I6G91_05080). Alternatively: 6-Phospho-D-gluconate + NAD+ <=> D-Ribulose 5-phosphate + CO2 + NADH + H+ (R10221, EC 1.1.1.343). Catalysed by 6-phosphogluconate dehydrogenase: gnd.
4) D-Ribulose 5-phosphate <=> D-Xylulose 5-phosphate. Reaction R01529 (rpe), as in step 4 of reaction sequence 2.
5) From the product of step 3: D-Ribulose 5-phosphate <=> D-Ribose 5-phosphate. Reaction R01056 (rpiB), as in step 5 of reaction sequence 2.
6) D-Ribose 5-phosphate + D-Xylulose 5-phosphate <=> Sedoheptulose 7-phosphate + D-Glyceraldehyde 3-phosphate. Reaction R01641 (I6G91_05205, I6G91_05210), as in step 3 of reaction sequence 2.
7) Sedoheptulose 7-phosphate + D-Glyceraldehyde 3-phosphate <=> D-Erythrose 4-phosphate + D-Fructose 6-phosphate. Reaction R08575 (I6G91_03860), as in step 2 of reaction sequence 2.
8) D-Erythrose 4-phosphate + D-Xylulose 5-phosphate <=> D-Fructose 6-phosphate + D-Glyceraldehyde 3-phosphate. Reaction R01067 (I6G91_05205, I6G91_05210), as in step 1 of reaction sequence 2.
9) D-Fructose 6-phosphate <=> alpha-D-Glucose 6-phosphate. alpha-D-Glucose 6-phosphate <=> D-Fructose 6-phosphate (R13199, EC 5.3.1.9). Catalysed by glucose-6-phosphate isomerase: pgi (I6G91_04660).
10) alpha-D-Glucose 6-phosphate <=> beta-D-Glucose 6-phosphate (R02739, EC 5.3.1.9). Catalysed by glucose-6-phosphate isomerase: pgi.

Reaction sequence 7 (genes listed for only part of it):
1) Phosphoenolpyruvate => Oxaloacetate. Orthophosphate + Oxaloacetate <=> H2O + Phosphoenolpyruvate + CO2 (R00345, EC 4.1.1.31). Catalysed by phosphoenolpyruvate carboxylase: I6G91_05990.
2) Oxaloacetate <=> (S)-Malate. Reaction R00343. No gene is listed for this step.
3) (S)-Malate <=> Pyruvate + CO2. Reaction R00216. No gene is listed for this step.
4) Pyruvate => Phosphoenolpyruvate. ATP + Pyruvate + Orthophosphate <=> AMP + Phosphoenolpyruvate + Diphosphate (R00206, EC 2.7.9.1). Catalysed by pyruvate, orthophosphate dikinase: I6G91_02195.

Further reactions:
- Acetyl-CoA <=> Pyruvate. 2 Reduced ferredoxin + Acetyl-CoA + CO2 + 2 H+ <=> 2 Oxidized ferredoxin + Pyruvate + CoA (R01196, EC 1.2.7.1). Catalysed by pyruvate-ferredoxin/flavodoxin oxidoreductase: nifJ (I6G91_00800).
- Acetyl-CoA <=> Pyruvate. Pyruvate + CoA + Oxidized flavodoxin <=> Acetyl-CoA + CO2 + Reduced flavodoxin (R10866, EC 1.2.8.1). Catalysed by pyruvate-ferredoxin/flavodoxin oxidoreductase: nifJ.
- Formate + Tetrahydrofolate => 10-Formyltetrahydrofolate. Tetrahydrofolate + Formate + ATP <=> ADP + Orthophosphate + 10-Formyltetrahydrofolate (R00943, EC 6.3.4.3). Catalysed by formate--tetrahydrofolate ligase: I6G91_00895.
- 10-Formyltetrahydrofolate => 5,10-Methenyltetrahydrofolate. 5,10-Methenyltetrahydrofolate + H2O <=> 10-Formyltetrahydrofolate + H+ (R01655, EC 3.5.4.9). Catalysed by methylenetetrahydrofolate dehydrogenase (NADP+) / methenyltetrahydrofolate cyclohydrolase: I6G91_00905; methenyltetrahydrofolate cyclohydrolase: I6G91_00900.
- 5,10-Methenyltetrahydrofolate => 5,10-Methylenetetrahydrofolate. 5,10-Methylenetetrahydrofolate + NADP+ <=> 5,10-Methenyltetrahydrofolate + NADPH (R01220, EC 1.5.1.5). Catalysed by methylenetetrahydrofolate dehydrogenase (NADP+) / methenyltetrahydrofolate cyclohydrolase: I6G91_00905.
- D-Ribose 5-phosphate <=> 5-Phospho-alpha-D-ribose 1-diphosphate. ATP + D-Ribose 5-phosphate <=> AMP + 5-Phospho-alpha-D-ribose 1-diphosphate (R01049, EC 2.7.6.1). Catalysed by ribose-phosphate pyrophosphokinase: I6G91_05650.
- alpha-D-Glucose 6-phosphate <=> beta-D-Fructose 6-phosphate (R02740, EC 5.3.1.9). Catalysed by glucose-6-phosphate isomerase: pgi.
- L-Serine => Ammonia + Pyruvate. L-Serine <=> Pyruvate + Ammonia (R00220, EC 4.3.1.17). Catalysed by L-serine dehydratase: sdaAA (I6G91_02695).
- Ammonia => Carbamoyl phosphate. ATP + Ammonia + HCO3- <=> ADP + Carbamoyl phosphate + H2O (R00150, EC 2.7.2.2). Catalysed by carbamate kinase: arcC (I6G91_03250).

The pathway described above: Carbon metabolism - Fannyhessea vaginae
KEGG pathway fvg01200
Class: Pathway map

Carbon metabolism is the most basic aspect of life. This map presents an overall view of central carbon metabolism, where the number of carbons is shown for each compound denoted by a circle, excluding a cofactor (CoA, CoM, THF, or THMPT) that is replaced by an asterisk. The map contains carbon utilization pathways of glycolysis (map00010), pentose phosphate pathway (map00030), and citrate cycle (map00020), and six known carbon fixation pathways (map00710 and map00720) as well as some pathways of methane metabolism (map00680). The six carbon fixation pathways are: (1) reductive pentose phosphate cycle (Calvin cycle) in plants and cyanobacteria that perform oxygenic photosynthesis, (2) reductive citrate cycle in photosynthetic green sulfur bacteria and some chemolithoautotrophs, (3) 3-hydroxypropionate bi-cycle in photosynthetic green nonsulfur bacteria, two variants of 4-hydroxybutyrate pathways in Crenarchaeota called (4) hydroxypropionate-hydroxybutyrate cycle and (5) dicarboxylate-hydroxybutyrate cycle, and (6) reductive acetyl-CoA pathway in methanogenic bacteria.

Modules complete in this genome:
- Cysteine biosynthesis, serine => cysteine (M00021)
- Glycolysis, core module involving three-carbon compounds (M00002)
- PRPP biosynthesis, ribose-5P => PRPP (M00005)
- Pentose phosphate pathway, non-oxidative phase, fructose-6P => ribose-5P (M00007)
- Phosphate acetyltransferase-acetate kinase pathway, acetyl-CoA => acetate (M00579)
- Pyruvate oxidation, pyruvate => acetyl-CoA (M00307)
